One subsystem of SRR9220208.asm1 (Gibbons-Lab/2021_microbiome_course_data), a genome-scale metabolic model of an organism or community that the file does not name: 3 reactions and 7 genes.
The model file names no subsystems; reactions are grouped by the subsystem or pathway that their identifiers have in BiGG, VMH, KEGG or MetaCyc, so a group may be only a fragment of its pathway.

reaction | equation | compartment | EC | gene rule | PMID
Menaquinone:FAD oxidoreductase | FADH2 + Menaquinone 8 => FAD + Menaquinol 8 | cytosol | - | k141_86_31 or (k141_86_31 and k141_86_32) | -
Formate Dehydrogenase (menaquinone-8) (periplasm) 2 protons | Formate [periplasm] + 3 H+ [cytosol] + Menaquinone 8 [cytosol] => CO2 [periplasm] + 2 H+ [periplasm] + Menaquinol 8 [cytosol] | several | 1.2.2.1 | k141_82_146 and k141_82_148 | -
Hydrogenase (menaquinone8: 2 protons) | Hydrogen [cytosol] + 2 H+ [cytosol] + Menaquinone 8 [cytosol] => 2 H+ [extracellular space] + Menaquinol 8 [cytosol] | several | - | k141_77_16 and k141_77_18 and k141_77_19 | -

Subsystem: Energy Metabolism